Genome-scale model of Yarrowia lipolytica W29 (yhong075-sketch/iyali26_gem): Pyruvate metabolism
Organism: Yarrowia lipolytica
14 reactions and 20 genes.

1. acetyl-CoA C-acetyltransferase (R82), EC 2.3.1.9
   2 acetyl-CoA <=> coenzyme A + acetoacetyl-CoA  (cytoplasm)
   Genes: YALI1_B11532g [YALI1B11532g]
   Rhea 21036, 21037; KEGG R00238; MetaNetX MNXR190494

2. acetyl-CoA C-acetyltransferase (R83), EC 2.3.1.9
   2 acetyl-CoA <=> coenzyme A + acetoacetyl-CoA  (mitochondria)
   Genes: COBRAProtein84 [YALI1E13899g]
   Rhea 21036, 21037; KEGG R00238; MetaNetX MNXR190494

3. acetyl-CoA hydrolase (R89), EC 3.1.2.1
   H2O + acetyl-CoA => coenzyme A + acetate  (mitochondria)
   Genes: COBRAProtein87 [YALI1E36437g]
   Rhea 20289, 20290; KEGG R00227; MetaNetX MNXR190549

4. hydroxyacylglutathione hydrolase (R406), EC 3.1.2.6
   H2O + (R)-S-lactoylglutathione => (R)-lactate + glutathione  (mitochondria)
   Genes: YALI1_D08946g [YALI1D08946g]
   Rhea 25245, 25246; KEGG R01736; MetaNetX MNXR100353

5. (R)-lactate:ferricytochrome-c 2-oxidoreductase (R2), EC 1.1.2.4
   2 ferricytochrome c + (R)-lactate => 2 ferrocytochrome c + pyruvate + 2 H+_p+1  (mitochondria)
   Genes: YALI1_E03870g [YALI1E03870g] and COBRAProtein2 [YALI1D11769g]
   KEGG R00197; MetaNetX MNXR151784

6. malic enzyme (NADP) (R538), EC 1.1.1.42, 1.1.1.38, 1.1.1.39, 1.1.1.40
   NAD + (S)-malate => pyruvate + NADH + carbon dioxide  (mitochondria)
   Genes: COBRAProtein484 [YALI1E22303g]
   Rhea 18253, 18254; KEGG R00216; MetaNetX MNXR101443

7. (S)-Lactate:ferricytochrome-c 2-oxidoreductase (R2086), EC 1.1.2.3
   2 ferricytochrome c + (S)-lactate => 2 ferrocytochrome c + pyruvate + 2 H+_p+1  (mitochondria)
   Genes: YALI1_E25400g [YALI1E25400g]
   KEGG R00196; MetaNetX MNXR151781

8. (R)-lactate:ferricytochrome-c 2-oxidoreductase (R1), EC 1.1.2.4
   (R)-lactate [cytoplasm] + 2 ferricytochrome c [mitochondria] => 2 ferrocytochrome c [mitochondria] + pyruvate [cytoplasm] + 2 H+_p+1 [cytoplasm]
   Genes: (COBRAProtein2 [YALI1D11769g] and YALI1_E03870g [YALI1E03870g]) or YALI1_C08548g [YALI1C08548g]
   KEGG R00197; MetaNetX MNXR151784

9. L-lactaldehyde:NADP+ 1-oxidoreductase (R510), EC 1.2.1.49, 1.1.1.21, 1.1.1.283
   H+_p+1 + NADPH + methylglyoxal => NADP(+)_C21H28N7O17P3 + (S)-lactaldehyde  (cytoplasm)
   Genes: YALI1_D09870g [YALI1D09870g] or YALI1_D09034g [YALI1D09034g] or YALI1_D15398g [YALI1D15398g] or YALI1_F12666g [YALI1F12666g] or YALI1_F32287g [YALI1F32287g] or YALI1_C28263g [YALI1C28263g] or YALI1_D11256g [YALI1D11256g] or YALI1_D14453g [YALI1D14453g] or YALI1_F12649g [YALI1F12649g]
   Rhea 21748, 21749; KEGG R02260; MetaNetX MNXR145409

10. lactaldehyde dehydrogenase (R517), EC 1.2.1.22, 1.2.1.21, 1.2.1.3, 1.2.1.-
   H2O + NAD + (S)-lactaldehyde => (S)-lactate + NADH  (cytoplasm)
   Rhea 14277, 14278; KEGG R01446; MetaNetX MNXR101018

11. (S)-lactate:ferricytochrome-c 2-oxidoreductase (R3), EC 1.1.2.3, 1.1.2.4
   2 ferricytochrome c [mitochondria] + (S)-lactate [cytoplasm] => 2 ferrocytochrome c [mitochondria] + pyruvate [cytoplasm] + 2 H+_p+1 [cytoplasm]
   Genes: YALI1_E03870g [YALI1E03870g] and COBRAProtein2 [YALI1D11769g]
   KEGG R00196; MetaNetX MNXR151781

12. pyruvate decarboxylase (R691), EC 4.1.1.1
   pyruvate => carbon dioxide + acetaldehyde  (cytoplasm)
   Genes: YALI1_D12832g [YALI1D12832g]
   KEGG R00755; MetaNetX MNXR102421

13. hydroxyacylglutathione hydrolase (R405), EC 3.1.2.6
   H2O + (R)-S-lactoylglutathione => (R)-lactate + glutathione  (cytoplasm)
   Genes: YALI1_D08946g [YALI1D08946g]
   Rhea 25245, 25246; KEGG R01736; MetaNetX MNXR100353

14. lactoylglutathione lyase (R518), EC 4.4.1.5
   methylglyoxal + glutathione => (R)-S-lactoylglutathione  (cytoplasm)
   Genes: COBRAProtein473 [YALI1E28631g]
   Rhea 19069, 19070; KEGG R02530; MetaNetX MNXR100355

Genes: COBRAProtein2, YALI1_E03870g, YALI1_C08548g, YALI1_B11532g, COBRAProtein84, COBRAProtein87, YALI1_D08946g, YALI1_D09870g, YALI1_D09034g, YALI1_D15398g, YALI1_F12666g, YALI1_F32287g, YALI1_C28263g, YALI1_D11256g, YALI1_D14453g, YALI1_F12649g, COBRAProtein473, COBRAProtein484, YALI1_D12832g, YALI1_E25400g